Sulfur cycle - Pseudomonas entomophila
KEGG pathway pen01320
Organism: Pseudomonas entomophila (Prokaryotes > Bacteria > other Gammaproteobacteria > Pseudomonas)
Projected from a reference pathway through KEGG orthologs, so not all of it need apply to this organism.
Class: Pathway map

Assimilatory sulfate reduction, sulfate => H2S (module M00176, complete in this genome):
1. Sulfate => Adenylyl sulfate. ATP + Sulfate <=> Diphosphate + Adenylyl sulfate (R00529, EC 2.7.7.4). Catalysed by bifunctional enzyme CysN/CysC: cysNC (PSEEN4517); sulfate adenylyltransferase subunit 2: cysD (PSEEN4518).
2. Adenylyl sulfate => 3'-Phosphoadenylyl sulfate. ATP + Adenylyl sulfate <=> ADP + 3'-Phosphoadenylyl sulfate (R00509, EC 2.7.1.25). Catalysed by adenylylsulfate kinase: cycC-2 (PSEEN0748), cycC (PSEEN5524); bifunctional enzyme CysN/CysC: cysNC.
3. 3'-Phosphoadenylyl sulfate => Sulfite. Thioredoxin + 3'-Phosphoadenylyl sulfate <=> Thioredoxin disulfide + Sulfite + Adenosine 3',5'-bisphosphate (R02021, EC 1.8.4.8). Catalysed by phosphoadenosine phosphosulfate reductase: PSEEN1896.
4. Sulfite => Hydrogen sulfide. Hydrogen sulfide + 3 NADP+ + 3 H2O <=> Sulfite + 3 NADPH + 3 H+ (R00858, EC 1.8.1.2). Catalysed by sulfite reductase (NADPH) flavoprotein alpha-component: PSEEN1028, narB (PSEEN1417); sulfite reductase (NADPH) hemoprotein beta-component: cysI (PSEEN3407).

Further reactions:
- Thiosulfate => Tetrathionate. 2 Thiosulfate + 2 Ferricytochrome c <=> Tetrathionate + 2 Ferrocytochrome c (R00029, EC 1.8.2.2). Catalysed by thiosulfate dehydrogenase: PSEEN2293.
- Hydrogen sulfide => L-Cysteine. O-Acetyl-L-serine + Hydrogen sulfide <=> L-Cysteine + Acetate (R00897, EC 2.5.1.47). Catalysed by cysteine synthase: cysK (PSEEN4013).

Modules complete in this genome:
- Cysteine biosynthesis, serine => cysteine (M00021)
- Assimilatory sulfate reduction, sulfate => H2S (M00176)
